Transport, ABC system in an organism or community that the file does not name
Subsystem of SRR9274678.asm1 (Gibbons-Lab/2021_microbiome_course_data), a genome-scale metabolic model of an organism or community that the file does not name. It holds 6 reactions and 9 genes.
The model file names no subsystems; reactions are grouped by the subsystem or pathway that their identifiers have in BiGG, VMH, KEGG or MetaCyc, so a group may be only a fragment of its pathway.

1. GABA transport via ABC system  periplasm (4ABUTabcpp)
   4-Aminobutanoate [periplasm] + ATP [cytosol] + H2O [cytosol] => 4-Aminobutanoate [cytosol] + ADP [cytosol] + H+ [cytosol] + Phosphate [cytosol]
   Genes: k141_54_6

2. L Alaninylglutamate  LalaLglu  transport via ABC system  periplasm (ALAGLUabcpp)
   L-alanine-L-glutamate [periplasm] + ATP [cytosol] + H2O [cytosol] => L-alanine-L-glutamate [cytosol] + ADP [cytosol] + H+ [cytosol] + Phosphate [cytosol]
   Genes: (k141_67_152 and k141_72_54 and k141_72_95) or (k141_67_148 and k141_67_152 and k141_72_54 and k141_72_95)

3. Beta alanyl L alanine transport via ABC system  periplasm (BLAMDabcpp)
   ATP [cytosol] + Beta Alaninamide [periplasm] + H2O [cytosol] => ADP [cytosol] + Beta Alaninamide [cytosol] + H+ [cytosol] + Phosphate [cytosol]
   Genes: (k141_67_152 and k141_72_54 and k141_72_95) or (k141_67_148 and k141_67_152 and k141_72_54 and k141_72_95)

4. Phenylacetaldehyde transport via ABC system  periplasm (PACALtabcpp)
   ATP [cytosol] + H2O [cytosol] + Phenylacetaldehyde [periplasm] => ADP [cytosol] + H+ [cytosol] + Phenylacetaldehyde [cytosol] + Phosphate [cytosol]
   Genes: k141_55_18

5. Phenyl ethylamine transport via ABC system  periplasm (PEAtabcpp)
   ATP [cytosol] + H2O [cytosol] + Phenethylamine [periplasm] => ADP [cytosol] + H+ [cytosol] + Phenethylamine [cytosol] + Phosphate [cytosol]
   Genes: k141_55_18

6. Urea transport via ABC system (periplasm) (UREAabcpp)
   ATP [cytosol] + H2O [cytosol] + Urea [periplasm] => ADP [cytosol] + H+ [cytosol] + Phosphate [cytosol] + Urea [cytosol]
   Genes: k141_79_18 and k141_79_20 and k141_79_21